One subsystem of filtered-Reactions.tbl (DriesClose/Validation-PaRMMoSaHN), a genome-scale metabolic model of an organism or community that the file does not name: 4 reactions and 2 genes.

1. Nicotinate-nucleotide:dimethylbenzimidazole phospho-D-ribosyltransferase, EC 2.4.2.21
   Nicotinate ribonucleotide + Dimethylbenzimidazole ⇌ H+ + Niacin + alpha-Ribazole 5'-phosphate  (cytosol)
   Genes: KMAKEL_18870
   KEGG R04148; MetaNetX MNXR101979

2. Adenosylcobalamin 5'-phosphate synthase, EC 2.7.8.26
   alpha-Ribazole + Adenosylcobinamide-GDP ⇌ H+ + GMP + Calomide  (cytosol)
   Genes: KMAKEL_18880
   KEGG R05223; MetaNetX MNXR95469

3. Nicotinate-nucleotide 5-hydroxybenzimidazole phosphoribosyltransferase, EC 2.4.2.21
   Nicotinate ribonucleotide + 5-hydroxybenzimidazole → H+ + Niacin + N1-(5-Phospho-alpha-D-ribosyl)-5-hydroxybenzimidazole  (cytosol)
   Genes: KMAKEL_18870

4. adenosylcobinamide-GDP ribazoletransferase, EC 2.7.8.26
   Adenosylcobinamide-GDP + N1-(5-Phospho-alpha-D-ribosyl)-5-hydroxybenzimidazole → H+ + GMP + Coalpha-[alpha-(5-hydroxybenzimidazolyl)]-Cobeta-adenosylcobamide 5'-phosphate  (cytosol)
   Genes: KMAKEL_18880

Subsystem: benzimidazolyl adenosylcobamide biosynthesis from adenosylcobinamide-GDP